Base excision repair - Aliarcobacter butzleri ED-1
KEGG pathway abt03410
Organism: Aliarcobacter butzleri ED-1 (Prokaryotes > Bacteria > Campylobacterota > Aliarcobacter)
The steps and any description are KEGG's general ones. This genome's genes are matched to them by orthology.
Class: Genetic Information Processing > Replication and repair

Genes
* ABED_0579: endonuclease III [K10773; EC 3.2.2.-, 4.2.99.18]
* ABED_1942: uracil-DNA glycosylase [K03648; EC 3.2.2.27]
* ABED_0721: conserved hypothetical protein [K21929; EC 3.2.2.27]
* ABED_0749: exodeoxyribonuclease [K01142; EC 3.1.11.2]
* ABED_2031: endonuclease IV [K01151; EC 3.1.21.2]
* ABED_2068: single-stranded DNA-specific exonuclease [K07462; EC 3.1.-.-]
* ABED_1018: NAD-dependent DNA ligase [K01972; EC 6.5.1.2]
